GCA_025148125.1 (dienerlab/2026_strain_course): L-valine degradation II
Organism: an organism or community that the file does not name
24 reactions and 7 genes.

1. Ethanol:NAD+ oxidoreductase (rxn00543_c0), EC 1.1.1.1
   NAD + Ethanol <=> H+ + NADH + Acetaldehyde  (cytosol)
   Genes: CP102267_1_157 or CP102267_1_2191 or CP102267_1_3132 or CP102267_1_3533

2. Glycerol:NAD+ oxidoreductase (rxn00763_c0), EC 1.1.1.1
   NAD + Glycerol <=> H+ + NADH + D-Glyceraldehyde  (cytosol)
   Genes: CP102267_1_157 or CP102267_1_2191 or CP102267_1_2617 or CP102267_1_3132 or CP102267_1_3244 or CP102267_1_3533

3. L-Leucine:2-oxoglutarate aminotransferase (rxn00806_c0), EC 2.6.1.42
   2-Oxoglutarate + L-Leucine <=> L-Glutamate + 4MOP  (cytosol)
   Genes: CP102267_1_927

4. L-Valine:2-oxoglutarate aminotransferase (rxn00903_c0), EC 2.6.1.42
   2-Oxoglutarate + L-Valine <=> L-Glutamate + 3-Methyl-2-oxobutanoate  (cytosol)
   Genes: CP102267_1_927

5. L-Isoleucine:2-oxoglutarate aminotransferase (rxn01575_c0), EC 2.6.1.42
   2-Oxoglutarate + L-Isoleucine <=> L-Glutamate + 3MOP  (cytosol)
   Genes: CP102267_1_927

6. (3S)-3-Methyl-2-oxopentanoate carboxy-lyase (rxn02748_c0), EC 4.1.1.72
   H+ + 3MOP => CO2 + 2-Methylbutanal  (cytosol)

7. Retinol:NAD+ oxidoreductase (rxn01530_c0), EC 1.1.1.1
   NAD + Retinol <=> H+ + NADH + Retinal  (cytosol)
   Genes: CP102267_1_157 or CP102267_1_2191 or CP102267_1_3132 or CP102267_1_3533

8. (R)-Mevalonate:NAD+ oxidoreductase (rxn01608_c0), EC 1.1.1.1
   NADH + Mevaldate => NAD + Mevalonic acid  (cytosol)
   Genes: CP102267_1_157 or CP102267_1_2191 or CP102267_1_3132 or CP102267_1_3533

9. Propane-1,3-diol:NAD+ 1-oxidoreductase (rxn01710_c0), EC 1.1.1.1
   H+ + NADH + Propanal <=> NAD + Optal  (cytosol)
   Genes: CP102267_1_157 or CP102267_1_2191 or CP102267_1_3132 or CP102267_1_3533

10. Phenylethylalcohol:NAD+ oxidoreductase (rxn01902_c0), EC 1.1.1.1
   NAD + 2-phenylethanol <=> H+ + NADH + alpha-Tolualdehyde  (cytosol)
   Genes: CP102267_1_157 or CP102267_1_2191 or CP102267_1_3132 or CP102267_1_3533

11. 4-Hydroxyphenylethanol:NAD+ oxidoreductase (rxn02996_c0), EC 1.1.1.1
   NAD + Tyrosol <=> H+ + NADH + 4-Hydroxyphenylacetaldehyde  (cytosol)
   Genes: CP102267_1_157 or CP102267_1_2191 or CP102267_1_3132 or CP102267_1_3533

12. rxn03282 (rxn03282_c0), EC 1.1.1.1
   NAD + 5beta-Cholestane-3alpha,7alpha,26-triol <=> H+ + NADH + 3alpha,7alpha-Dihydroxy-5beta-cholestan-26-al  (cytosol)
   Genes: CP102267_1_157 or CP102267_1_2191 or CP102267_1_3132 or CP102267_1_3533

13. 3,4-Dihydroxyphenylethyleneglycol:NAD+ oxidoreductase (rxn03333_c0), EC 1.1.1.1
   NAD + 3,4-Dihydroxyphenylethyleneglycol <=> H+ + NADH + 3,4-Dihydroxymandelaldehyde  (cytosol)
   Genes: CP102267_1_157 or CP102267_1_2191 or CP102267_1_3132 or CP102267_1_3533

14. 3-Methylbutanol:NAD(P) oxidoreductase (rxn03955_c0), EC 1.1.1.1
   NAD + Isoamyl alcohol <=> H+ + NADH + 3-Methylbutanal  (cytosol)
   Genes: CP102267_1_157 or CP102267_1_2191 or CP102267_1_3132 or CP102267_1_3533

15. 1-hydroxymethylnaphthalene:NAD+ oxidoreductase (rxn04726_c0), EC 1.1.1.1
   NAD + 1-Naphthalenemethanol <=> H+ + NADH + 1-Naphthaldehyde  (cytosol)
   Genes: CP102267_1_157 or CP102267_1_2191 or CP102267_1_3132 or CP102267_1_3533

16. (2-naphthyl)methanol:NAD+ oxidoreductase (rxn04736_c0), EC 1.1.1.1
   NAD + (2-Naphthyl)methanol <=> H+ + NADH + 2-Naphthaldehyde  (cytosol)
   Genes: CP102267_1_157 or CP102267_1_2191 or CP102267_1_3132 or CP102267_1_3533

17. Trichloroethanol:NAD+ oxidoreductase (rxn04908_c0), EC 1.1.1.1
   H+ + NADH + Chloral hydrate => H2O + NAD + Trichloroethanol  (cytosol)
   Genes: CP102267_1_157 or CP102267_1_2191 or CP102267_1_3132 or CP102267_1_3533

18. alcophosphamide:NAD+ oxidoreductase (rxn11809_c0), EC 1.1.1.1
   H+ + NADH + Aldophosphamide <=> NAD + Alcophosphamide  (cytosol)
   Genes: CP102267_1_157 or CP102267_1_2191 or CP102267_1_3132 or CP102267_1_3533

19. 2-phenyl-1,3-propanediol monocarbamate:NAD+ oxidoreductase (rxn11834_c0), EC 1.1.1.1
   NAD + 2-Phenyl-1,3-propanediol monocarbamate <=> H+ + NADH + 3-Carbamoyl-2-phenylpropionaldehyde  (cytosol)
   Genes: CP102267_1_157 or CP102267_1_2191 or CP102267_1_3132 or CP102267_1_3533

20. 4-hydroxy-5-phenyltetrahydro-1,3-oxazin-2-one:NAD+ oxidoreductase (rxn11838_c0), EC 1.1.1.1
   NAD + 4-Hydroxy-5-phenyltetrahydro-1,3-oxazin-2-one <=> H+ + NADH + 5-Phenyl-1,3-oxazinane-2,4-dione  (cytosol)
   Genes: CP102267_1_157 or CP102267_1_2191 or CP102267_1_3132 or CP102267_1_3533

21. 3-Methyl-2-oxobutanoate decarboxylase (rxn13203_c0), EC 4.1.1.72
   CO2 + 2-methylpropanal => H+ + 3-Methyl-2-oxobutanoate  (cytosol)

22. aldehyde dehydrogenase (isobutyl alcohol, NAD) (rxn13224_c0), EC 1.1.1.1
   H+ + NADH + 2-methylpropanal => NAD + Isobutyl alcohol  (cytosol)
   Genes: CP102267_1_157 or CP102267_1_2191 or CP102267_1_3132 or CP102267_1_3533

23. trans-3-Chloro-2-propene-1-ol:NAD+ oxidoreductase (rxn14054_c0), EC 1.1.1.1
   NAD + trans-3-Chloro-2-propene-1-ol <=> H+ + NADH + 3-Chloroallyl aldehyde  (cytosol)
   Genes: CP102267_1_157 or CP102267_1_2191 or CP102267_1_3132 or CP102267_1_3533

24. cis-3-Chloro-2-propene-1-ol:NAD+ oxidoreductase (rxn14089_c0), EC 1.1.1.1
   NAD + cis-3-Chloro-2-propene-1-ol <=> H+ + NADH + cis-3-Chloroallyl aldehyde  (cytosol)
   Genes: CP102267_1_157 or CP102267_1_2191 or CP102267_1_3132 or CP102267_1_3533